One subsystem of ModelinRefCondition_dgdg184_6_9_12_15_c (bgoli/cbmpy-dev), a genome-scale metabolic model of an organism or community that the file does not name: 4 reactions.
The model file names no subsystems; reactions are grouped by the subsystem or pathway that their identifiers have in BiGG, VMH, KEGG or MetaCyc, so a group may be only a fragment of its pathway.

- NADH + 2 Cob(II)yrinate a,c diamide => H+ + NAD+ + 2 Cob(I)yrinate a,c diamide in the cytosol. cob(II)yrinic acid a,c-diamide reductase, no gene assigned.
- CTP + L-Cysteine + D-4'-Phosphopantothenate => H+ + Phosphate + CDP + N-((R)-4-Phosphopantothenoyl)-L-cysteine in the cytosol. phosphopantothenate-cysteine ligase (EC 6.3.2.5), no gene assigned.
- ATP + Adenosyl cobyrinate hexaamide, Adenosylcobyric acid + D-1-Aminopropan-2-ol O-phosphate => ADP + H+ + Adenosyl cobinamide phosphate + Phosphate in the cytosol. adenosylcobinamide-phosphate synthase (EC 6.3.1.10), no gene assigned.
- ATP + Adenosyl cobyrinate hexaamide, Adenosylcobyric acid + 1-Aminopropan-2-ol => ADP + H+ + Phosphate + Adenosyl cobinamide in the cytosol. adenosylcobinamide-phosphate synthase (EC 6.3.1.10), no gene assigned.

Subsystem: Vitamins and Cofactor Biosynthesis